One subsystem of 357544.13 (emmamglass/PATHGENN), a genome-scale metabolic model of Helicobacter pylori HPAG1: 5 reactions and 1 gene.
The model file names no subsystems; reactions are grouped by the subsystem or pathway that their identifiers have in BiGG, VMH, KEGG or MetaCyc, so a group may be only a fragment of its pathway.
The model names genes by KEGG entries, such as hpa:HPAG1_0334. These are probably homologs, not this organism's own genes.

reaction | equation | compartment | EC | gene rule | PMID
(R)-2,3-Dihydroxy-3-methylbutanoate:NADP+ oxidoreductase (isomerizing) | (2S)-2-hydroxy-2-methyl-3-oxobutanoate + NADPH + H+ <=> (2R)-2,3-dihydroxy-3-methylbutanoate + NADP | cytosol | 1.1.1.86 | hpa:HPAG1_0334 | -
(S)-2-Acetolactate methylmutase | (2S)-2-hydroxy-2-methyl-3-oxobutanoate <=> 2-Oxo-3-hydroxyisovalerate | cytosol | 1.1.1.86, 5.4.99.3 | hpa:HPAG1_0334 | -
(R)-2,3-Dihydroxy-3-methylbutanoate:NADP+ oxidoreductase | NADP + 2,3-Dihydroxy-isovalerate <=> NADPH + H+ + 2-Oxo-3-hydroxyisovalerate | cytosol | 1.1.1.86 | hpa:HPAG1_0334 | -
(S)-2-Aceto-2-hydroxybutanoate:NADP+ oxidoreductase (isomerizing) | 2-Aceto-2-hydroxybutanoate <=> (R)-3-Hydroxy-3-methyl-2-oxopentanoate | cytosol | 1.1.1.86, 5.4.99.3 | hpa:HPAG1_0334 | -
(R)-2,3-Dihydroxy-3-methylpentanoate:NADP+ oxidoreductase | 2,3-Dihydroxy-3-methylvalerate + NADP <=> NADPH + H+ + (R)-3-Hydroxy-3-methyl-2-oxopentanoate | cytosol | 1.1.1.86 | hpa:HPAG1_0334 | -

Subsystem: Valine, leucine and isoleucine biosynthesis